skm_prot (Jeanne-Got/conquests): Transport, extracellular (part 5 of 5)
Organism: an organism or community that the file does not name
697 reactions and 110 genes.
The model file names no subsystems; reactions are grouped by the subsystem or pathway that their identifiers have in BiGG, VMH, KEGG or MetaCyc, so a group may be only a fragment of its pathway.

reaction | equation | compartment | EC | gene rule | PMID
Organic anion transporter 5 Utilized transport | prostaglandin D1 [extracellular space] <-> prostaglandin D1 [cytoplasm] | several | - | HGNC:18057 | -
Resistance-Nodulation-Cell Division (RND) TCDB:2.A.60.1.2 | glutathionate(1-) [cytoplasm] + hydrogencarbonate [cytoplasm] + prostaglandin D2(1-) [extracellular space] <-> glutathionate(1-) [extracellular space] + hydrogencarbonate [extracellular space] + prostaglandin D2(1-) [cytoplasm] | several | - | HGNC:10955 | -
Resistance-Nodulation-Cell Division (RND) TCDB:2.A.60.1.2 | prostaglandin D3 [extracellular space] + glutathionate(1-) [cytoplasm] + hydrogencarbonate [cytoplasm] <-> prostaglandin D3 [cytoplasm] + glutathionate(1-) [extracellular space] + hydrogencarbonate [extracellular space] | several | - | HGNC:10955 | -
Organic anion transporter 5 Utilized transport | prostaglandin D3 [extracellular space] <-> prostaglandin D3 [cytoplasm] | several | - | HGNC:18057 | -
Resistance-Nodulation-Cell Division (RND) TCDB:2.A.60.1.2 | glutathionate(1-) [cytoplasm] + hydrogencarbonate [cytoplasm] + prostaglandin E1(1-) [extracellular space] <-> glutathionate(1-) [extracellular space] + hydrogencarbonate [extracellular space] + prostaglandin E1(1-) [cytoplasm] | several | - | HGNC:10955 | -
Resistance-Nodulation-Cell Division (RND) TCDB:2.A.60.1.2 | prostaglandin E3 [extracellular space] + glutathionate(1-) [cytoplasm] + hydrogencarbonate [cytoplasm] <-> prostaglandin E3 [cytoplasm] + glutathionate(1-) [extracellular space] + hydrogencarbonate [extracellular space] | several | - | HGNC:10955 | -
Organic anion transporter 5 Utilized transport | prostaglandin E3 [extracellular space] <-> prostaglandin E3 [cytoplasm] | several | - | HGNC:18057 | -
Resistance-Nodulation-Cell Division (RND) TCDB:2.A.60.1.2 | prostaglandin F1alpha [extracellular space] + glutathionate(1-) [cytoplasm] + hydrogencarbonate [cytoplasm] <-> prostaglandin F1alpha [cytoplasm] + glutathionate(1-) [extracellular space] + hydrogencarbonate [extracellular space] | several | - | HGNC:10955 | -
Organic anion transporter 5 Utilized transport | prostaglandin F1alpha [extracellular space] <-> prostaglandin F1alpha [cytoplasm] | several | - | HGNC:18057 | -
Resistance-Nodulation-Cell Division (RND) TCDB:2.A.60.1.2 | glutathionate(1-) [cytoplasm] + hydrogencarbonate [cytoplasm] + prostaglandin F2alpha(1-) [extracellular space] <-> glutathionate(1-) [extracellular space] + hydrogencarbonate [extracellular space] + prostaglandin F2alpha(1-) [cytoplasm] | several | - | HGNC:10955 | -
Resistance-Nodulation-Cell Division (RND) TCDB:2.A.60.1.2 | prostaglandin F2beta [extracellular space] + glutathionate(1-) [cytoplasm] + hydrogencarbonate [cytoplasm] <-> prostaglandin F2beta [cytoplasm] + glutathionate(1-) [extracellular space] + hydrogencarbonate [extracellular space] | several | - | HGNC:10955 | -
Organic anion transporter 5 Utilized transport | prostaglandin F2beta [extracellular space] <-> prostaglandin F2beta [cytoplasm] | several | - | HGNC:18057 | -
Resistance-Nodulation-Cell Division (RND) TCDB:2.A.60.1.2 | prostaglandin G2 [extracellular space] + glutathionate(1-) [cytoplasm] + hydrogencarbonate [cytoplasm] <-> prostaglandin G2 [cytoplasm] + glutathionate(1-) [extracellular space] + hydrogencarbonate [extracellular space] | several | - | HGNC:10955 | -
Organic anion transporter 5 Utilized transport | prostaglandin G2 [extracellular space] <-> prostaglandin G2 [cytoplasm] | several | - | HGNC:18057 | -
Resistance-Nodulation-Cell Division (RND) TCDB:2.A.60.1.2 | glutathionate(1-) [cytoplasm] + hydrogencarbonate [cytoplasm] + prostaglandin H2(1-) [extracellular space] <-> glutathionate(1-) [extracellular space] + hydrogencarbonate [extracellular space] + prostaglandin H2(1-) [cytoplasm] | several | - | HGNC:10955 | -
Resistance-Nodulation-Cell Division (RND) TCDB:2.A.60.1.2 | glutathionate(1-) [cytoplasm] + hydrogencarbonate [cytoplasm] + prostaglandin I2(1-) [extracellular space] <-> glutathionate(1-) [extracellular space] + hydrogencarbonate [extracellular space] + prostaglandin I2(1-) [cytoplasm] | several | - | HGNC:10955 | -
Organic anion transporter 5 Utilized transport | prostaglandin I2(1-) [extracellular space] <-> prostaglandin I2(1-) [cytoplasm] | several | - | HGNC:18057 | -
Organic anion transporter 5 Utilized transport | prostaglandin H2(1-) [extracellular space] <-> prostaglandin H2(1-) [cytoplasm] | several | - | HGNC:18057 | -
Organic anion transporter 5 Utilized transport | prostaglandin E1(1-) [extracellular space] <-> prostaglandin E1(1-) [cytoplasm] | several | - | HGNC:18057 | -
Organic anion transporter 5 Utilized transport | prostaglandin D2(1-) [extracellular space] <-> prostaglandin D2(1-) [cytoplasm] | several | - | HGNC:18057 | -
Histamine uniport | histaminium [extracellular space] <-> histaminium [cytoplasm] | several | - | HGNC:10966 or HGNC:10967 or HGNC:10969 | -
Organic anion transporter 5 Utilized transport | prostaglandin A1(1-) [extracellular space] <-> prostaglandin A1(1-) [cytoplasm] | several | - | HGNC:18057 | -
bilirubin monoglucuronide transport MDR | ATP(4-) [cytoplasm] + mono(glucosyluronic acid)bilirubin(2-) [cytoplasm] + H2O [cytoplasm] -> ADP(3-) [cytoplasm] + mono(glucosyluronic acid)bilirubin(2-) [extracellular space] + H+ [cytoplasm] + phosphate [cytoplasm] | several | - | HGNC:51 | -
Organic anion transporter 5 Utilized transport | mono(glucosyluronic acid)bilirubin(2-) [extracellular space] <-> mono(glucosyluronic acid)bilirubin(2-) [cytoplasm] | several | - | HGNC:18057 | -
bilirubin beta-diglucuronide transport MDR | ATP(4-) [cytoplasm] + bis(beta-glucosyluronate)bilirubin [cytoplasm] + H2O [cytoplasm] -> ADP(3-) [cytoplasm] + bis(beta-glucosyluronate)bilirubin [extracellular space] + H+ [cytoplasm] + phosphate [cytoplasm] | several | - | HGNC:51 or HGNC:53 or HGNC:54 | -
Organic anion transporter 5 Utilized transport | bis(beta-glucosyluronate)bilirubin [extracellular space] <-> bis(beta-glucosyluronate)bilirubin [cytoplasm] | several | - | HGNC:18057 | -
Organic anion transporter 5 Utilized transport | dehydroepiandrosterone sulfate(1-) [extracellular space] <-> dehydroepiandrosterone sulfate(1-) [cytoplasm] | several | - | HGNC:18057 | -
Organic anion transporter 5 Utilized transport | estrone 3-sulfate(1-) [extracellular space] <-> estrone 3-sulfate(1-) [cytoplasm] | several | - | HGNC:18057 | -
bile acid intracellular transport | glycocholate [extracellular space] <-> glycocholate [cytoplasm] | several | - | - | -
Y+LAT2 Utilized transport | L-citrulline [cytoplasm] + glycine [extracellular space] + sodium(1+) [extracellular space] -> L-citrulline [extracellular space] + glycine [cytoplasm] + sodium(1+) [cytoplasm] | several | - | HGNC:11064 | -
Y+LAT2 Utilized transport | L-argininium(1+) [cytoplasm] + L-asparagine [extracellular space] + sodium(1+) [extracellular space] -> L-argininium(1+) [extracellular space] + L-asparagine [cytoplasm] + sodium(1+) [cytoplasm] | several | - | HGNC:11064 | -
Y+LAT2 Utilized transport | L-asparagine [extracellular space] + L-citrulline [cytoplasm] + sodium(1+) [extracellular space] -> L-asparagine [cytoplasm] + L-citrulline [extracellular space] + sodium(1+) [cytoplasm] | several | - | HGNC:11064 | -
Y+LAT2 Utilized transport | L-alanine [extracellular space] + L-argininium(1+) [cytoplasm] + sodium(1+) [extracellular space] -> L-alanine [cytoplasm] + L-argininium(1+) [extracellular space] + sodium(1+) [cytoplasm] | several | - | HGNC:11064 | -
Y+LAT2 Utilized transport | L-argininium(1+) [cytoplasm] + L-glutamine [extracellular space] + sodium(1+) [extracellular space] -> L-argininium(1+) [extracellular space] + L-glutamine [cytoplasm] + sodium(1+) [cytoplasm] | several | - | HGNC:11064 | -
Y+LAT2 Utilized transport | L-argininium(1+) [cytoplasm] + L-cysteine [extracellular space] + sodium(1+) [extracellular space] -> L-argininium(1+) [extracellular space] + L-cysteine [cytoplasm] + sodium(1+) [cytoplasm] | several | - | HGNC:11064 | -
Y+LAT2 Utilized transport | L-citrulline [cytoplasm] + L-cysteine [extracellular space] + sodium(1+) [extracellular space] -> L-citrulline [extracellular space] + L-cysteine [cytoplasm] + sodium(1+) [cytoplasm] | several | - | HGNC:11064 | -
Y+LAT2 Utilized transport | L-citrulline [cytoplasm] + L-glutamine [extracellular space] + sodium(1+) [extracellular space] -> L-citrulline [extracellular space] + L-glutamine [cytoplasm] + sodium(1+) [cytoplasm] | several | - | HGNC:11064 | -
Y+LAT2 Utilized transport | L-alanine [extracellular space] + L-citrulline [cytoplasm] + sodium(1+) [extracellular space] -> L-alanine [cytoplasm] + L-citrulline [extracellular space] + sodium(1+) [cytoplasm] | several | - | HGNC:11064 | -
glucosamine transport (uniport) | D-glucosamine [extracellular space] <-> D-glucosamine [cytoplasm] | several | - | HGNC:11005 or HGNC:11006 or HGNC:11009 | -
glucose transport via membrane vesicle | D-glucopyranose [endoplasmic reticulum] -> D-glucopyranose [extracellular space] | several | - | - | -
Glucose transport  uniport | D-glucopyranose [extracellular space] <-> D-glucopyranose [cytoplasm] | several | - | - | -
L-glycerate export | glycerate [cytoplasm] -> glycerate [extracellular space] | several | - | - | -
guanosine facilated transport in cytosol | guanosine [extracellular space] <-> guanosine [cytoplasm] | several | - | HGNC:11003 or HGNC:11004 | -
gt1a hs transport | alpha-Neu5Ac-(2->8)-alpha-Neu5Ac-(2->3)-beta-Gal-(1->3)-beta-GalNAc-(1->4)-[alpha-Neu5Ac-(2->3)]-beta-Gal-(1->4)-beta-Glc-(1<->1')-Cer [cytoplasm] <-> alpha-Neu5Ac-(2->8)-alpha-Neu5Ac-(2->3)-beta-Gal-(1->3)-beta-GalNAc-(1->4)-[alpha-Neu5Ac-(2->3)]-beta-Gal-(1->4)-beta-Glc-(1<->1')-Cer [extracellular space] | several | - | - | -
hydrogen peroxide transport via diffusion | hydrogen peroxide [extracellular space] <-> hydrogen peroxide [cytoplasm] | several | - | - | -
H2O transport via diffusion | H2O [extracellular space] <-> H2O [cytoplasm] | several | - | HGNC:633 or HGNC:634 or HGNC:637 or HGNC:638 or HGNC:642 or HGNC:7103 | -
hydroxyphenylacetate transport via diffusion | 4-hydroxyphenylacetate [cytoplasm] <-> 4-hydroxyphenylacetate [extracellular space] | several | - | - | -
fatty acid transport via diffusion | margarate [extracellular space] <-> margarate [cytoplasm] | several | - | - | -
keratan sulfate II (core2) transport, golgi to extracellular | keratan sulfate II (core 2-linked) [Golgi apparatus] -> keratan sulfate II (core 2-linked) [extracellular space] | several | - | - | -
keratan sulfate II (core4) transport, golgi to extracellular | keratan sulfate II (core 4-linked) [Golgi apparatus] -> keratan sulfate II (core 4-linked) [extracellular space] | several | - | - | -
keratan sulfate I transport, golgi to extracellular | keratan sulfate I [Golgi apparatus] -> keratan sulfate I [extracellular space] | several | - | - | -
leukotriene A4 transport | leukotriene A4(1-) [extracellular space] <-> leukotriene A4(1-) [cytoplasm] | several | - | HGNC:18057 | -
leukotriene B4 transport | leukotriene B4(1-) [extracellular space] <-> leukotriene B4(1-) [cytoplasm] | several | - | HGNC:18057 | -
leukotriene D4 transport | leukotriene D4 [extracellular space] <-> leukotriene D4 [cytoplasm] | several | - | - | -
leukotriene E4 transport | leukotriene E4(1-) [extracellular space] <-> leukotriene E4(1-) [cytoplasm] | several | - | HGNC:18057 | -
leukotriene F4 transport | leukotriene F4 [extracellular space] <-> leukotriene F4 [cytoplasm] | several | - | HGNC:18057 | -
fatty acid transport via diffusion | alpha-linolenate [extracellular space] <-> alpha-linolenate [cytoplasm] | several | - | HGNC:10999 | -
fatty acid transport via diffusion | gamma-linolenate [extracellular space] <-> gamma-linolenate [cytoplasm] | several | - | HGNC:10999 | -
monoacylglycerol 2 transport | monoglyceride [extracellular space] <-> monoglyceride [cytoplasm] | several | - | - | -
Methanol diffusion | methanol [extracellular space] <-> methanol [cytoplasm] | several | - | - | -
superoxide anion transport via diffusion (extracellular) | superoxide [cytoplasm] <-> superoxide [extracellular space] | several | - | - | -
o2 transport (diffusion) | dioxygen [extracellular space] <-> dioxygen [cytoplasm] | several | - | - | -
Octanoate transport via diffusion | octanoate [extracellular space] <-> octanoate [cytoplasm] | several | - | - | -
phosphatidylethanolamine transport | phosphatidylethanolamine [extracellular space] <-> phosphatidylethanolamine [cytoplasm] | several | - | - | -
phosphatidylglycerol transport | phosphatidylglycerol(1-) [extracellular space] <-> phosphatidylglycerol(1-) [cytoplasm] | several | - | - | -
PHEACGLN extracellular transport via diffusion | N(2)-phenylacetyl-L-glutaminate [cytoplasm] <-> N(2)-phenylacetyl-L-glutaminate [extracellular space] | several | - | - | -
fatty acid transport via diffusion | phytanate [extracellular space] <-> phytanate [cytoplasm] | several | - | - | -
phosphatidylserine transport | phosphatidyl-L-serine(1-) [extracellular space] <-> phosphatidyl-L-serine(1-) [cytoplasm] | several | - | - | -
fatty acid transport via diffusion | pentadecanoic acid [extracellular space] <-> pentadecanoic acid [cytoplasm] | several | - | - | -
pyridoxamine transport via diffusion | pyridoxaminium(1+) [extracellular space] <-> pyridoxaminium(1+) [cytoplasm] | several | - | - | -
pyridoxine transport via diffusion | pyridoxine [extracellular space] <-> pyridoxine [cytoplasm] | several | - | - | -
Pyridoxal transport | pyridoxal [extracellular space] <-> pyridoxal [cytoplasm] | several | - | - | -
s2l2fn2m2masn transport, Golgi to extracellular | PA6 [Golgi apparatus] -> PA6 [extracellular space] | several | - | - | -
sphingosylphosphorylcholine transport (diffusion) | sphingosylphosphocholine acid [cytoplasm] <-> sphingosylphosphocholine acid [extracellular space] | several | - | - | -
sph1p transport | sphinganine 1-phosphate(1-) [cytoplasm] <-> sphinganine 1-phosphate(1-) [extracellular space] | several | - | - | -
sphingosine-1-phosphate transport | sphingosine 1-phosphate(1-) [cytoplasm] <-> sphingosine 1-phosphate(1-) [extracellular space] | several | - | - | -
fatty acid transport via diffusion | all-cis-octadeca-6,9,12,15-tetraenoic acid [extracellular space] <-> all-cis-octadeca-6,9,12,15-tetraenoic acid [cytoplasm] | several | - | - | -
bile acid intracellular transport | taurocholate [extracellular space] <-> taurocholate [cytoplasm] | several | - | - | -
Thiocyanate transport via diffusion (cytosol to extracellular) | thiocyanate [cytoplasm] -> thiocyanate [extracellular space] | several | - | - | -
bile acid intracellular transport | taurochenodeoxycholate [extracellular space] <-> taurochenodeoxycholate [cytoplasm] | several | - | - | -
Thiamine transport in via proton  antiport | H+ [cytoplasm] + thiamine(1+) [extracellular space] <-> H+ [extracellular space] + thiamine(1+) [cytoplasm] | several | - | HGNC:10938 or HGNC:16266 | -
fatty acid transport via diffusion | all-cis-5,8,11,14,17-icosapentaenoate [extracellular space] <-> all-cis-5,8,11,14,17-icosapentaenoate [cytoplasm] | several | - | - | -
glucuronidated compound transport | ATP(4-) [cytoplasm] + H2O [cytoplasm] + testosterone 17-glucosiduronic acid [cytoplasm] -> ADP(3-) [cytoplasm] + H+ [cytoplasm] + phosphate [cytoplasm] + testosterone 17-glucosiduronic acid [extracellular space] | several | - | HGNC:51 | -
Testosterone transport | testosterone [extracellular space] <-> testosterone [cytoplasm] | several | - | - | -
tetradecanoate (transport) | myristate [extracellular space] <-> myristate [cytoplasm] | several | - | HGNC:10996 | -
uracil transport via facilated diffusion | uracil [extracellular space] <-> uracil [cytoplasm] | several | - | HGNC:11004 | -
Urea transport via facilitate diffusion | Urea [extracellular space] <-> Urea [cytoplasm] | several | - | HGNC:10918 or HGNC:10919 or HGNC:11036 or HGNC:11040 | -
urea, water cotransport | H2O [extracellular space] + Urea [extracellular space] <-> H2O [cytoplasm] + Urea [cytoplasm] | several | - | HGNC:11036 | -
fatty acid transport via diffusion | trans-vaccenate [extracellular space] <-> trans-vaccenate [cytoplasm] | several | - | - | -
Vitamin D3 release | calciol [cytoplasm] -> calciol [extracellular space] | several | - | - | -
xenobiotic transport | 16-hydroxypalmitate [extracellular space] <-> 16-hydroxypalmitate [cytoplasm] | several | - | - | -
Xylitol transport via passive diffusion | xylitol [extracellular space] <-> xylitol [cytoplasm] | several | - | - | -
Facilitated diffusion | FAD [extracellular space] <-> FAD [cytoplasm] | several | - | - | -
Diffusion | pyridoxal 5'-phosphate(2-) [extracellular space] <-> pyridoxal 5'-phosphate(2-) [cytoplasm] | several | - | - | -
Facilitated diffusion | UTP(4-) [cytoplasm] <-> UTP(4-) [extracellular space] | several | - | - | -
Amino acid transporter ATB0+ Facilitated diffusion | beta-alanine [cytoplasm] <-> beta-alanine [extracellular space] | several | - | - | -
Active transport | citrate(3-) [extracellular space] + H+ [extracellular space] <-> citrate(3-) [cytoplasm] + H+ [cytoplasm] | several | - | - | -
Postulated transport reaction | riboflavin [extracellular space] <-> riboflavin [cytoplasm] | several | - | - | -
ATP Exporter (ATP-E) TCDB:9.A.6.1.1 | ATP(4-) [cytoplasm] <-> ATP(4-) [extracellular space] | several | - | - | -
Free diffusion | formaldehyde [extracellular space] <-> formaldehyde [cytoplasm] | several | - | - | -
Utilized transport | bilirubin(2-) [extracellular space] -> bilirubin(2-) [cytoplasm] | several | - | - | -
ATP-binding Cassette (ABC) TCDB:3.A.1.211.1 | ATP(4-) [cytoplasm] + decanoate [cytoplasm] + H2O [cytoplasm] -> ADP(3-) [cytoplasm] + decanoate [extracellular space] + H+ [cytoplasm] + phosphate [cytoplasm] | several | - | - | -
ATP-binding Cassette (ABC) TCDB:3.A.1.208.15 | ATP(4-) [cytoplasm] + glutathionate(1-) [cytoplasm] + H2O [cytoplasm] -> ADP(3-) [cytoplasm] + glutathionate(1-) [extracellular space] + H+ [cytoplasm] + phosphate [cytoplasm] | several | - | HGNC:56 | -
Organic anion transporter 5 Utilized transport | leukotriene C4(2-) [extracellular space] <-> leukotriene C4(2-) [cytoplasm] | several | - | HGNC:18057 | -
Organic anion transporter 5 Utilized transport | 20-HETE(1-) [extracellular space] <-> 20-HETE(1-) [cytoplasm] | several | - | HGNC:18057 | -
Proposed Fatty Acid Transporter (FAT) TCDB:4.C.1.1.5 | dodecanoate [extracellular space] -> dodecanoate [cytoplasm] | several | - | - | -
CHOLESTTDe vesicular transport | cholesterol [cytoplasm] -> cholesterol [extracellular space] | several | - | - | -
uptake of linoleic acid by the enterocytes | ATP(4-) [cytoplasm] + coenzyme A(4-) [cytoplasm] + linoleate [extracellular space] -> AMP(2-) [cytoplasm] + linoleoyl-CoA [cytoplasm] + diphosphate(3-) [cytoplasm] | several | - | - | -
Transport of q10 | coenzyme Q10 [extracellular space] <-> coenzyme Q10 [cytoplasm] | several | - | - | -
transport of ubiquinol into lymph | ubiquinol-10 [cytoplasm] <-> ubiquinol-10 [extracellular space] | several | - | - | -
Exit of sulfocysteine into extra-cellular space | S-sulfo-L-cysteine [cytoplasm] <-> S-sulfo-L-cysteine [extracellular space] | several | - | - | -
Transport of 3-(4-hydroxyphenyl)pyruvate | 3-(4-hydroxyphenyl)pyruvate [extracellular space] <-> 3-(4-hydroxyphenyl)pyruvate [cytoplasm] | several | - | - | -
Transport of 3-methyl-2-oxobutanoate | 3-methyl-2-oxobutanoate [extracellular space] <-> 3-methyl-2-oxobutanoate [cytoplasm] | several | - | - | -
Transport of trans-4-hydroxy-L-proline | trans-4-hydroxy-L-proline [extracellular space] <-> trans-4-hydroxy-L-proline [mitochondrion] | several | - | - | -
Transport of 4-methyl-2-oxopentanoate | 4-methyl-2-oxopentanoate [extracellular space] <-> 4-methyl-2-oxopentanoate [cytoplasm] | several | - | - | -
Transport of 5-S-methyl-5-thioadenosine | 5'-S-methyl-5'-thioadenosine [extracellular space] <-> 5'-S-methyl-5'-thioadenosine [cytoplasm] | several | - | - | -
Transport of S-adenosyl-L-homocysteine | S-adenosyl-L-homocysteine [extracellular space] <-> S-adenosyl-L-homocysteine [cytoplasm] | several | - | - | -
Transport of 5-amino-1-(5-phospho-D-ribosyl)imidazole-4-carboxamide(2-) | 5-amino-1-(5-phospho-D-ribosyl)imidazole-4-carboxamide(2-) [extracellular space] <-> 5-amino-1-(5-phospho-D-ribosyl)imidazole-4-carboxamide(2-) [cytoplasm] | several | - | - | -
arachidonate (n-C18:1) transport by FATP | arachidonate [extracellular space] + ATP(4-) [cytoplasm] + coenzyme A(4-) [cytoplasm] -> AMP(2-) [cytoplasm] + arachidonoyl-CoA(4-) [cytoplasm] + diphosphate(3-) [cytoplasm] | several | - | HGNC:10995 or HGNC:10998 | -
17beta-estradiol 3-glucosiduronic acid transport by ABCA8 | ATP(4-) [cytoplasm] + 17beta-estradiol 3-glucosiduronic acid [extracellular space] + H2O [cytoplasm] -> ADP(3-) [cytoplasm] + 17beta-estradiol 3-glucosiduronic acid [cytoplasm] + H+ [cytoplasm] + phosphate [cytoplasm] | several | - | HGNC:38 | -
estrone-sulphate transport by ABCA8 | ATP(4-) [cytoplasm] + estrone 3-sulfate(1-) [extracellular space] + H2O [cytoplasm] -> ADP(3-) [cytoplasm] + estrone 3-sulfate(1-) [cytoplasm] + H+ [cytoplasm] + phosphate [cytoplasm] | several | - | HGNC:38 | -
folate transport by ABCA11 | ATP(4-) [cytoplasm] + folic acid [cytoplasm] + H2O [cytoplasm] -> ADP(3-) [cytoplasm] + folic acid [extracellular space] + H+ [cytoplasm] + phosphate [cytoplasm] | several | - | HGNC:14639 or HGNC:45 or HGNC:51 or HGNC:53 or HGNC:55 or HGNC:56 or HGNC:74 | -
water and glycerol transport by AQP | glycerol [extracellular space] + H2O [extracellular space] <-> glycerol [cytoplasm] + H2O [cytoplasm] | several | - | HGNC:16029 or HGNC:636 or HGNC:640 or HGNC:643 | -
leukotriene transport by ABCA8 | ATP(4-) [cytoplasm] + H2O [cytoplasm] + leukotriene C4(2-) [extracellular space] -> ADP(3-) [cytoplasm] + H+ [cytoplasm] + leukotriene C4(2-) [cytoplasm] + phosphate [cytoplasm] | several | - | HGNC:38 | -
bile acid transport by ABCA8 | ATP(4-) [cytoplasm] + H2O [cytoplasm] + taurocholate [extracellular space] -> ADP(3-) [cytoplasm] + H+ [cytoplasm] + phosphate [cytoplasm] + taurocholate [cytoplasm] | several | - | HGNC:38 | -
2-hydroxybutyrate cotransport with proton | 2-hydroxybutyric acid [extracellular space] + H+ [extracellular space] <-> 2-hydroxybutyric acid [cytoplasm] + H+ [cytoplasm] | several | - | HGNC:10922 or HGNC:10924 or HGNC:10928 | -
Major Facilitator(MFS) TCDB:2.A.1.13.1 | 2-hydroxybutyric acid [extracellular space] + acetoacetate [cytoplasm] <-> 2-hydroxybutyric acid [cytoplasm] + acetoacetate [extracellular space] | several | - | HGNC:10922 | -
Major Facilitator(MFS) TCDB:2.A.1.13.1 | 2-hydroxybutyric acid [cytoplasm] + pyruvate [extracellular space] <-> 2-hydroxybutyric acid [extracellular space] + pyruvate [cytoplasm] | several | - | HGNC:10922 | -
Major Facilitator(MFS) TCDB:2.A.1.13.1 | 2-hydroxybutyric acid [cytoplasm] + acetate [extracellular space] <-> 2-hydroxybutyric acid [extracellular space] + acetate [cytoplasm] | several | - | HGNC:10922 | -
Major Facilitator(MFS) TCDB:2.A.1.13.1 | 2-hydroxybutyric acid [cytoplasm] + formate [extracellular space] <-> 2-hydroxybutyric acid [extracellular space] + formate [cytoplasm] | several | - | HGNC:10922 | -
Major Facilitator(MFS) TCDB:2.A.1.13.1 | 2-hydroxybutyric acid [cytoplasm] + propionate [extracellular space] <-> 2-hydroxybutyric acid [extracellular space] + propionate [cytoplasm] | several | - | HGNC:10922 | -
Major Facilitator(MFS) TCDB:2.A.1.13.1 | 2-hydroxybutyric acid [cytoplasm] + (S)-lactate [extracellular space] <-> 2-hydroxybutyric acid [extracellular space] + (S)-lactate [cytoplasm] | several | - | HGNC:10922 | -
Major Facilitator(MFS) TCDB:2.A.1.13.1 | 2-hydroxybutyric acid [cytoplasm] + butyrate [extracellular space] <-> 2-hydroxybutyric acid [extracellular space] + butyrate [cytoplasm] | several | - | HGNC:10922 | -
Major Facilitator(MFS) TCDB:2.A.1.13.1 | 2-hydroxybutyric acid [cytoplasm] + 2-oxoglutarate(2-) [extracellular space] <-> 2-hydroxybutyric acid [extracellular space] + 2-oxoglutarate(2-) [cytoplasm] | several | - | - | -
Major Facilitator(MFS) TCDB:2.A.1.13.1 | 2-hydroxybutyric acid [cytoplasm] + (R)-3-hydroxybutyrate [extracellular space] <-> 2-hydroxybutyric acid [extracellular space] + (R)-3-hydroxybutyrate [cytoplasm] | several | - | HGNC:10922 | -
Major Facilitator(MFS) TCDB:2.A.1.13.1 | (R)-3-hydroxybutyrate [cytoplasm] + pyruvate [extracellular space] <-> (R)-3-hydroxybutyrate [extracellular space] + pyruvate [cytoplasm] | several | - | HGNC:10922 | -
Major Facilitator(MFS) TCDB:2.A.1.13.1 | 2-oxoglutarate(2-) [extracellular space] + (R)-3-hydroxybutyrate [cytoplasm] <-> 2-oxoglutarate(2-) [cytoplasm] + (R)-3-hydroxybutyrate [extracellular space] | several | - | - | -
Major Facilitator(MFS) TCDB:2.A.1.13.1 | 2-oxoglutarate(2-) [cytoplasm] + pyruvate [extracellular space] <-> 2-oxoglutarate(2-) [extracellular space] + pyruvate [cytoplasm] | several | - | - | -
Major Facilitator(MFS) TCDB:2.A.1.13.1 | acetate [cytoplasm] + 2-oxoglutarate(2-) [extracellular space] <-> acetate [extracellular space] + 2-oxoglutarate(2-) [cytoplasm] | several | - | - | -
Major Facilitator(MFS) TCDB:2.A.1.13.1 | acetate [extracellular space] + acetoacetate [cytoplasm] <-> acetate [cytoplasm] + acetoacetate [extracellular space] | several | - | HGNC:10922 | -
Major Facilitator(MFS) TCDB:2.A.1.13.1 | acetate [cytoplasm] + pyruvate [extracellular space] <-> acetate [extracellular space] + pyruvate [cytoplasm] | several | - | HGNC:10922 | -
Major Facilitator(MFS) TCDB:2.A.1.13.1 | acetate [extracellular space] + formate [cytoplasm] <-> acetate [cytoplasm] + formate [extracellular space] | several | - | HGNC:10922 | -
Major Facilitator(MFS) TCDB:2.A.1.13.1 | acetate [extracellular space] + propionate [cytoplasm] <-> acetate [cytoplasm] + propionate [extracellular space] | several | - | HGNC:10922 | -
Major Facilitator(MFS) TCDB:2.A.1.13.1 | acetate [extracellular space] + (S)-lactate [cytoplasm] <-> acetate [cytoplasm] + (S)-lactate [extracellular space] | several | - | HGNC:10922 | -
Major Facilitator(MFS) TCDB:2.A.1.13.1 | acetate [extracellular space] + butyrate [cytoplasm] <-> acetate [cytoplasm] + butyrate [extracellular space] | several | - | HGNC:10922 | -
Major Facilitator(MFS) TCDB:2.A.1.13.1 | acetate [extracellular space] + (R)-3-hydroxybutyrate [cytoplasm] <-> acetate [cytoplasm] + (R)-3-hydroxybutyrate [extracellular space] | several | - | HGNC:10922 | -
Major Facilitator(MFS) TCDB:2.A.1.13.1 | (R)-3-hydroxybutyrate [cytoplasm] + formate [extracellular space] <-> (R)-3-hydroxybutyrate [extracellular space] + formate [cytoplasm] | several | - | HGNC:10922 | -
Major Facilitator(MFS) TCDB:2.A.1.13.1 | (R)-3-hydroxybutyrate [cytoplasm] + propionate [extracellular space] <-> (R)-3-hydroxybutyrate [extracellular space] + propionate [cytoplasm] | several | - | HGNC:10922 | -
Major Facilitator(MFS) TCDB:2.A.1.13.1 | acetoacetate [extracellular space] + (R)-3-hydroxybutyrate [cytoplasm] <-> acetoacetate [cytoplasm] + (R)-3-hydroxybutyrate [extracellular space] | several | - | HGNC:10922 | -
acetoacetate transport via proton symport | acetoacetate [extracellular space] + H+ [extracellular space] <-> acetoacetate [cytoplasm] + H+ [cytoplasm] | several | - | HGNC:10922 or HGNC:10928 | -
Major Facilitator(MFS) TCDB:2.A.1.13.1 | acetoacetate [cytoplasm] + pyruvate [extracellular space] <-> acetoacetate [extracellular space] + pyruvate [cytoplasm] | several | - | HGNC:10922 | -
Major Facilitator(MFS) TCDB:2.A.1.13.1 | acetoacetate [cytoplasm] + formate [extracellular space] <-> acetoacetate [extracellular space] + formate [cytoplasm] | several | - | HGNC:10922 | -
Major Facilitator(MFS) TCDB:2.A.1.13.1 | acetoacetate [cytoplasm] + propionate [extracellular space] <-> acetoacetate [extracellular space] + propionate [cytoplasm] | several | - | HGNC:10922 | -
Major Facilitator(MFS) TCDB:2.A.1.13.1 | acetoacetate [cytoplasm] + (S)-lactate [extracellular space] <-> acetoacetate [extracellular space] + (S)-lactate [cytoplasm] | several | - | HGNC:10922 | -
Major Facilitator(MFS) TCDB:2.A.1.13.1 | acetoacetate [cytoplasm] + 2-oxoglutarate(2-) [extracellular space] <-> acetoacetate [extracellular space] + 2-oxoglutarate(2-) [cytoplasm] | several | - | - | -
Major Facilitator(MFS) TCDB:2.A.1.13.1 | acetoacetate [extracellular space] + butyrate [cytoplasm] <-> acetoacetate [cytoplasm] + butyrate [extracellular space] | several | - | HGNC:10922 | -
Butyrate transport via proton symport, reversible | butyrate [extracellular space] + H+ [extracellular space] <-> butyrate [cytoplasm] + H+ [cytoplasm] | several | - | HGNC:10922 | -
Major Facilitator(MFS) TCDB:2.A.1.13.1 | butyrate [cytoplasm] + pyruvate [extracellular space] <-> butyrate [extracellular space] + pyruvate [cytoplasm] | several | - | HGNC:10922 | -
Major Facilitator(MFS) TCDB:2.A.1.13.1 | 2-oxoglutarate(2-) [extracellular space] + butyrate [cytoplasm] <-> 2-oxoglutarate(2-) [cytoplasm] + butyrate [extracellular space] | several | - | - | -
Major Facilitator(MFS) TCDB:2.A.1.13.1 | 2-oxoglutarate(2-) [extracellular space] + formate [cytoplasm] <-> 2-oxoglutarate(2-) [cytoplasm] + formate [extracellular space] | several | - | - | -
Major Facilitator(MFS) TCDB:2.A.1.13.1 | 2-oxoglutarate(2-) [extracellular space] + propionate [cytoplasm] <-> 2-oxoglutarate(2-) [cytoplasm] + propionate [extracellular space] | several | - | - | -
Major Facilitator(MFS) TCDB:2.A.1.13.1 | 2-oxoglutarate(2-) [extracellular space] + (S)-lactate [cytoplasm] <-> 2-oxoglutarate(2-) [cytoplasm] + (S)-lactate [extracellular space] | several | - | - | -
L-lactate reversible transport via proton symport | H+ [extracellular space] + (S)-lactate [extracellular space] <-> H+ [cytoplasm] + (S)-lactate [cytoplasm] | several | - | HGNC:10922 or HGNC:10924 or HGNC:10928 or HGNC:16270 | -
Major Facilitator(MFS) TCDB:2.A.1.13.1 | (S)-lactate [cytoplasm] + pyruvate [extracellular space] <-> (S)-lactate [extracellular space] + pyruvate [cytoplasm] | several | - | HGNC:10922 | -
Major Facilitator(MFS) TCDB:2.A.1.13.1 | formate [extracellular space] + (S)-lactate [cytoplasm] <-> formate [cytoplasm] + (S)-lactate [extracellular space] | several | - | HGNC:10922 | -
Major Facilitator(MFS) TCDB:2.A.1.13.1 | formate [cytoplasm] + pyruvate [extracellular space] <-> formate [extracellular space] + pyruvate [cytoplasm] | several | - | HGNC:10922 | -
Major Facilitator(MFS) TCDB:2.A.1.13.1 | formate [extracellular space] + propionate [cytoplasm] <-> formate [cytoplasm] + propionate [extracellular space] | several | - | HGNC:10922 | -
Major Facilitator(MFS) TCDB:2.A.1.13.1 | butyrate [cytoplasm] + formate [extracellular space] <-> butyrate [extracellular space] + formate [cytoplasm] | several | - | HGNC:10922 | -
Major Facilitator(MFS) TCDB:2.A.1.13.1 | butyrate [cytoplasm] + propionate [extracellular space] <-> butyrate [extracellular space] + propionate [cytoplasm] | several | - | HGNC:10922 | -
Major Facilitator(MFS) TCDB:2.A.1.13.1 | butyrate [cytoplasm] + (S)-lactate [extracellular space] <-> butyrate [extracellular space] + (S)-lactate [cytoplasm] | several | - | HGNC:10922 | -
Major Facilitator(MFS) TCDB:2.A.1.13.1 | (R)-3-hydroxybutyrate [cytoplasm] + butyrate [extracellular space] <-> (R)-3-hydroxybutyrate [extracellular space] + butyrate [cytoplasm] | several | - | HGNC:10922 | -
Major Facilitator(MFS) TCDB:2.A.1.13.1 | (R)-3-hydroxybutyrate [cytoplasm] + (S)-lactate [extracellular space] <-> (R)-3-hydroxybutyrate [extracellular space] + (S)-lactate [cytoplasm] | several | - | HGNC:10922 | -
Major Facilitator(MFS) TCDB:2.A.1.13.1 | (S)-lactate [cytoplasm] + propionate [extracellular space] <-> (S)-lactate [extracellular space] + propionate [cytoplasm] | several | - | HGNC:10922 | -
Major Facilitator(MFS) TCDB:2.A.1.13.1 | propionate [cytoplasm] + pyruvate [extracellular space] <-> propionate [extracellular space] + pyruvate [cytoplasm] | several | - | HGNC:10922 | -
sulfate transport via oxalate countertransport (2:1) | oxalate(2-) [cytoplasm] + 2 sulfate [extracellular space] -> oxalate(2-) [extracellular space] + 2 sulfate [cytoplasm] | several | - | HGNC:14472 | -
Active transport | ATP(4-) [cytoplasm] + H2O [cytoplasm] + sulfate [cytoplasm] -> ADP(3-) [cytoplasm] + H+ [cytoplasm] + phosphate [cytoplasm] + sulfate [extracellular space] | several | - | - | -